One subsystem of GCA_025147325.1 (dienerlab/2026_strain_course), a genome-scale metabolic model of an organism or community that the file does not name: 6 reactions and 2 genes.

1. alanine racemase, EC 5.1.1.10, 5.1.1.1
   L-Alanine <=> D-Alanine  (cytosol)
   Genes: CP102262_1_1297 or CP102262_1_70

2. glutamine racemase, EC 5.1.1.10, 5.1.1.1
   L-Glutamine <=> D-Glutamine  (cytosol)
   Genes: CP102262_1_1297 or CP102262_1_70

3. serine racemase, EC 5.1.1.10, 5.1.1.1
   L-Serine <=> D-Serine  (cytosol)
   Genes: CP102262_1_1297 or CP102262_1_70

4. ornithine racemase, EC 5.1.1.10, 5.1.1.1
   Ornithine <=> D-Ornithine  (cytosol)
   Genes: CP102262_1_1297 or CP102262_1_70

5. 2-Amino-3-mercaptopropionic acid racemase, EC 5.1.1.10, 5.1.1.1
   L-Cysteine <=> D-Cysteine  (cytosol)
   Genes: CP102262_1_1297 or CP102262_1_70

6. amino-acid racemase, EC 5.1.1.10, 5.1.1.1
   L-Amino acid <=> D-Amino acid  (cytosol)
   Genes: CP102262_1_1297 or CP102262_1_70

Genes: CP102262_1_1297, CP102262_1_70

Subsystem: L-alanine degradation I